One subsystem of Gvaginalis_draftGEM_v4 (V-Varga/Vaginomics__GEMs_MCMM), a genome-scale metabolic model of an organism or community that the file does not name: 7 reactions and 13 genes.

reaction | equation | compartment | EC | gene rule | PMID
UTP alpha D glucose 1 phosphate uridylyltransferase | UTP + D Glucose 1 phosphate ⇌ Diphosphate + UDP_glucose | system | 2.7.7.9, 2.7.7.64 | HMPREF9231_0746 | -
D Ribulose 5 phosphate 3 epimerase | D Ribulose 5 phosphate ⇌ D Xylulose 5 phosphate | system | 5.1.3.1 | Gvaginalis_WP_009993541.1 or HMPREF9231_0758 | -
ATP D xylulose 5 phosphotransferase | ATP + D_Xylulose ⇌ ADP + D Xylulose 5 phosphate | system | 2.7.1.17 | Gvaginalis_WP_041160670.1 or HMPREF9231_0278 | -
L ribulose 5 phosphate 4 epimerase | L Ribulose 5 phosphate ⇌ D Xylulose 5 phosphate | system | 5.1.3.4 | Gvaginalis_WP_004117006.1 or HMPREF9231_1182 | -
L Arabinose aldose ketose isomerase | L_Arabinose ⇌ L_Ribulose | system | 5.3.1.4 | Gvaginalis_WP_004117004.1 or HMPREF9231_1181 | -
2 dehydro 3 deoxy D pentonate glycolaldehyde lyase pyruvate forming | 2 Dehydro 3 deoxy D xylonate ⇌ Pyruvate + Glycolaldehyde | system | 4.1.2.28 | Gvaginalis_WP_004117946.1 or Gvaginalis_WP_009993834.1 or HMPREF9231_0874 | -
2 Dehydro 3 deoxy D gluconate NAD 5 oxidoreductase | NAD + 2 Dehydro 3 deoxy D gluconate ⇌ NADH + H + 4S 4 6 Dihydroxy 2 5 dioxohexanoate | system | 1.1.1.125, 1.1.1.127 | Gvaginalis_WP_004113203.1 | -

Genes: HMPREF9231_0746, Gvaginalis_WP_009993541.1, HMPREF9231_0758, Gvaginalis_WP_041160670.1, HMPREF9231_0278, Gvaginalis_WP_004117004.1, HMPREF9231_1181, Gvaginalis_WP_004117946.1, Gvaginalis_WP_009993834.1, HMPREF9231_0874, Gvaginalis_WP_004117006.1, HMPREF9231_1182, Gvaginalis_WP_004113203.1

Subsystem: Pentose and glucuronate interconversions